One subsystem of SRR9220605.asm1 (Gibbons-Lab/2021_microbiome_course_data), a genome-scale metabolic model of an organism or community that the file does not name: 161 reactions and 27 genes (part 2 of 2).
The model file names no subsystems; reactions are grouped by the subsystem or pathway that their identifiers have in BiGG, VMH, KEGG or MetaCyc, so a group may be only a fragment of its pathway.

- 2-Acyl-sn-glycero-3-phosphoglycerol (n-C14:1) + H2O => Glycerophosphoglycerol + H+ + Tetradecenoate (n-C14:1) in the cytosol. Lysophospholipase L2 (2-acylglycerophosphoglycerol, n-C14:1), encoded by k141_393_41. MetaNetX MNXR101192.
- 2-Acyl-sn-glycero-3-phosphoglycerol (n-C16:1) + H2O => Glycerophosphoglycerol + H+ + Hexadecenoate (n-C16:1) in the cytosol. Lysophospholipase L2 (2-acylglycerophosphoglycerol, n-C16:1), encoded by k141_393_41. MetaNetX MNXR101194.
- H2O + Phosphatidylglycerophosphate (didodecanoyl, n-C12:0) => Phosphatidylglycerol (didodecanoyl, n-C12:0) + Phosphate in the periplasm. Phosphatidylglycerol phosphate phosphatase (periplasm, n-C14:0) (EC 3.1.3.27), encoded by k141_259_89. MetaNetX MNXR102560.
- 2 Phosphatidylglycerol (didodecanoyl, n-C12:0) <=> Cardiolipin (tetradodecanoyl, n-C12:0) + Glycerol in the periplasm. Cardiolipin synthase (periplasmic, n-C12:0), encoded by k141_259_53 or k141_371_3. MetaNetX MNXR96781.
- Cardiolipin (tetradodecanoyl, n-C12:0) + H2O => H+ + 1,2-didodecanoyl-sn-glycerol 3-phosphate + Phosphatidylglycerol (didodecanoyl, n-C12:0) in the periplasm. Cardiolipin hydrolase (periplasm, n-C12:0), no gene assigned. MetaNetX MNXR96774.
- H2O + 1,2-didodecanoyl-sn-glycerol 3-phosphate => 2-dodecanoyl-sn-glycerol 3-phosphate + Dodecanoate (n-C12:0) in the periplasm. Phospholipase A1 (phosphatidate, n-C12:0) (periplasm) (EC 3.1.1.32), encoded by k141_393_45. MetaNetX MNXR102967.
- H2O + 1,2-didodecanoyl-sn-glycerol 3-phosphate => 1-dodecanoyl-sn-glycerol 3-phosphate + Dodecanoate (n-C12:0) + H+ in the periplasm. Phospholipase A2 (phosphatidate, n-C12:0) (periplasm) (EC 3.1.1.4), encoded by k141_393_45. MetaNetX MNXR102989.
- 1-dodecanoyl-sn-glycerol 3-phosphate + H2O => Dodecanoate (n-C12:0) + Glycerol 3-phosphate + H+ in the periplasm. Lysophospholipase L1 (2-acylglycerophosphotidate, n-C12:0) (periplasm) (EC 3.1.1.5), encoded by k141_324_144. MetaNetX MNXR101141.
- H2O + Phosphatidylglycerol (didodecanoyl, n-C12:0) => 2-Acyl-sn-glycero-3-phosphoglycerol (n-C12:0) + Dodecanoate (n-C12:0) + H+ in the periplasm. Phospholipase A1 (phosphatidylglycerol, n-C12:0) (periplasm), encoded by k141_393_45. MetaNetX MNXR102981.
- H2O + Phosphatidylglycerol (didodecanoyl, n-C12:0) => 1-Acyl-sn-glycero-3-phosphoglycerol (n-C12:0) + Dodecanoate (n-C12:0) + H+ in the periplasm. Phospholipase A2 (phosphatidylglycerol, n-C12:0) (periplasm), encoded by k141_393_45. MetaNetX MNXR103003.
- 1-Acyl-sn-glycero-3-phosphoglycerol (n-C12:0) + H2O => Dodecanoate (n-C12:0) + Glycerophosphoglycerol + H+ in the periplasm. Lysophospholipase L1 (2-acylglycerophosphoglycerol, n-C12:0) (periplasm), encoded by k141_324_144. MetaNetX MNXR101155.
- Glycerophosphoglycerol + H2O => Glycerol 3-phosphate + Glycerol + H+ in the periplasm. Glycerophosphodiester phosphodiesterase (Glycerophosphoglycerol) (EC 3.1.4.46), encoded by k141_53_203. MetaNetX MNXR100413.
- 2 Phosphatidylglycerol (ditetradecanoyl, n-C14:0) <=> Cardiolipin (tetratetradecanoyl, n-C14:0) + Glycerol in the periplasm. Cardiolipin synthase (periplasmic, n-C14:0), encoded by k141_259_53 or k141_371_3. MetaNetX MNXR96782.
- Cardiolipin (tetratetradecanoyl, n-C14:0) + H2O => H+ + 1,2-ditetradecanoyl-sn-glycerol 3-phosphate + Phosphatidylglycerol (ditetradecanoyl, n-C14:0) in the periplasm. Cardiolipin hydrolase (periplasm, n-C14:0), no gene assigned. MetaNetX MNXR96775.
- H2O + 1,2-ditetradecanoyl-sn-glycerol 3-phosphate => 1,2-Diacyl-sn-glycerol (ditetradecanoyl, n-C14:0) + Phosphate in the periplasm. Phosphatidate phosphatase (periplasmic, n-C14:0), encoded by k141_259_89. MetaNetX MNXR102348.
- H2O + Phosphatidylglycerol (ditetradecanoyl, n-C14:0) => 2-Acyl-sn-glycero-3-phosphoglycerol (n-C14:0) + H+ + Tetradecanoate (n-C14:0) in the periplasm. Phospholipase A1 (phosphatidylglycerol, n-C14:0) (periplasm), encoded by k141_393_45. MetaNetX MNXR102982.
- 2 Phosphatidylglycerol (ditetradec-7-enoyl, n-C14:1) <=> Cardiolipin (tetratetradec-7-enoyl, n-C14:1) + Glycerol in the periplasm. Cardiolipin synthase (periplasmic, n-C14:1), encoded by k141_259_53 or k141_371_3. MetaNetX MNXR96783.
- Cardiolipin (tetratetradec-7-enoyl, n-C14:1) + H2O => H+ + 1,2-ditetradec-7-enoyl-sn-glycerol 3-phosphate + Phosphatidylglycerol (ditetradec-7-enoyl, n-C14:1) in the periplasm. Cardiolipin hydrolase (periplasm, n-C14:1), no gene assigned. MetaNetX MNXR96776.
- H2O + 1,2-ditetradec-7-enoyl-sn-glycerol 3-phosphate => 2-tetradec-7-enoyl-sn-glycerol 3-phosphate + Tetradecenoate (n-C14:1) in the periplasm. Phospholipase A1 (phosphatidate, n-C14:1) (periplasm) (EC 3.1.1.32), encoded by k141_393_45. MetaNetX MNXR102969.
- H2O + 1,2-ditetradec-7-enoyl-sn-glycerol 3-phosphate => 1-tetradec-7-enoyl-sn-glycerol 3-phosphate + H+ + Tetradecenoate (n-C14:1) in the periplasm. Phospholipase A2 (phosphatidate, n-C14:1) (periplasm) (EC 3.1.1.4), encoded by k141_393_45. MetaNetX MNXR102991.
- 1-tetradec-7-enoyl-sn-glycerol 3-phosphate + H2O => Glycerol 3-phosphate + H+ + Tetradecenoate (n-C14:1) in the periplasm. Lysophospholipase L1 (2-acylglycerophosphotidate, n-C14:1) (periplasm) (EC 3.1.1.5), encoded by k141_324_144. MetaNetX MNXR101143.
- H2O + Phosphatidylglycerol (ditetradec-7-enoyl, n-C14:1) => 2-Acyl-sn-glycero-3-phosphoglycerol (n-C14:1) + H+ + Tetradecenoate (n-C14:1) in the periplasm. Phospholipase A1 (phosphatidylglycerol, n-C14:1) (periplasm), encoded by k141_393_45. MetaNetX MNXR102983.
- H2O + Phosphatidylglycerol (ditetradec-7-enoyl, n-C14:1) => 1-Acyl-sn-glycero-3-phosphoglycerol (n-C14:1) + H+ + Tetradecenoate (n-C14:1) in the periplasm. Phospholipase A2 (phosphatidylglycerol, n-C14:1) (periplasm), encoded by k141_393_45. MetaNetX MNXR103005.
- 1-Acyl-sn-glycero-3-phosphoglycerol (n-C14:1) + H2O => Glycerophosphoglycerol + H+ + Tetradecenoate (n-C14:1) in the periplasm. Lysophospholipase L1 (2-acylglycerophosphoglycerol, n-C14:1) (periplasm), encoded by k141_324_144. MetaNetX MNXR101157.
- 2 Phosphatidylglycerol (dihexadecanoyl, n-C16:0) <=> Cardiolipin (tetrahexadecanoyl, n-C16:0) + Glycerol in the periplasm. Cardiolipin synthase (periplasmic, n-C16:0), encoded by k141_259_53 or k141_371_3. MetaNetX MNXR96784.
- Cardiolipin (tetrahexadecanoyl, n-C16:0) + H2O => H+ + 1,2-dihexadecanoyl-sn-glycerol 3-phosphate + Phosphatidylglycerol (dihexadecanoyl, n-C16:0) in the periplasm. Cardiolipin hydrolase (periplasm, n-C16:0), no gene assigned. MetaNetX MNXR96777.
- H2O + 1,2-dihexadecanoyl-sn-glycerol 3-phosphate => 1,2-Diacyl-sn-glycerol (dihexadecanoyl, n-C16:0) + Phosphate in the periplasm. Phosphatidate phosphatase (periplasmic, n-C16:0) (EC 3.1.3.4), encoded by k141_259_89. MetaNetX MNXR102350.
- H2O + Phosphatidylglycerol (dihexadecanoyl, n-C16:0) => 2-Acyl-sn-glycero-3-phosphoglycerol (n-C16:0) + H+ + Hexadecanoate (n-C16:0) in the periplasm. Phospholipase A1 (phosphatidylglycerol, n-C16:0) (periplasm), encoded by k141_393_45. MetaNetX MNXR102984.
- 2 Phosphatidylglycerol (dihexadec-9-enoyl, n-C16:1) <=> Cardiolipin (tetrahexadec-9-enoyl, n-C16:1) + Glycerol in the periplasm. Cardiolipin synthase (periplasmic, n-C16:1), encoded by k141_259_53 or k141_371_3. MetaNetX MNXR96786.
- Cardiolipin (tetrahexadec-9-enoyl, n-C16:1) + H2O => H+ + 1,2-dihexadec-9-enoyl-sn-glycerol 3-phosphate + Phosphatidylglycerol (dihexadec-9-enoyl, n-C16:1) in the periplasm. Cardiolipin hydrolase (periplasm, n-C16:1), no gene assigned. MetaNetX MNXR96778.
- H2O + 1,2-dihexadec-9-enoyl-sn-glycerol 3-phosphate => 2-hexadec-9-enoyl-sn-glycerol 3-phosphate + Hexadecenoate (n-C16:1) in the periplasm. Phospholipase A1 (phosphatidate, n-C16:1) (periplasm), encoded by k141_393_45. MetaNetX MNXR102971.
- H2O + 1,2-dihexadec-9-enoyl-sn-glycerol 3-phosphate => 1-hexadec-9-enoyl-sn-glycerol 3-phosphate + H+ + Hexadecenoate (n-C16:1) in the periplasm. Phospholipase A2 (phosphatidate, n-C16:1) (periplasm), encoded by k141_393_45. MetaNetX MNXR102993.
- 1-hexadec-9-enoyl-sn-glycerol 3-phosphate + H2O => Glycerol 3-phosphate + H+ + Hexadecenoate (n-C16:1) in the periplasm. Lysophospholipase L1 (2-acylglycerophosphotidate, n-C16:1) (periplasm), encoded by k141_324_144. MetaNetX MNXR101145.
- H2O + Phosphatidylglycerol (dihexadec-9-enoyl, n-C16:1) => 2-Acyl-sn-glycero-3-phosphoglycerol (n-C16:1) + H+ + Hexadecenoate (n-C16:1) in the periplasm. Phospholipase A1 (phosphatidylglycerol, n-C16:1) (periplasm), encoded by k141_393_45. MetaNetX MNXR102985.
- H2O + Phosphatidylglycerol (dihexadec-9-enoyl, n-C16:1) => 1-Acyl-sn-glycero-3-phosphoglycerol (n-C16:1) + H+ + Hexadecenoate (n-C16:1) in the periplasm. Phospholipase A2 (phosphatidylglycerol, n-C16:1) (periplasm), encoded by k141_393_45. MetaNetX MNXR103007.
- 1-Acyl-sn-glycero-3-phosphoglycerol (n-C16:1) + H2O => Glycerophosphoglycerol + H+ + Hexadecenoate (n-C16:1) in the periplasm. Lysophospholipase L1 (2-acylglycerophosphoglycerol, n-C16:1) (periplasm), encoded by k141_324_144. MetaNetX MNXR101159.
- 2 Phosphatidylglycerol (dioctadecanoyl, n-C18:0) <=> Cardiolipin (tetraoctadecanoyl, n-C18:0) + Glycerol in the periplasm. Cardiolipin synthase (periplasmic, n-C18:0), encoded by k141_259_53 or k141_371_3. MetaNetX MNXR96787.
- Cardiolipin (tetraoctadecanoyl, n-C18:0) + H2O => H+ + 1,2-dioctadecanoyl-sn-glycerol 3-phosphate + Phosphatidylglycerol (dioctadecanoyl, n-C18:0) in the periplasm. Cardiolipin hydrolase (periplasm, n-C18:0), no gene assigned. MetaNetX MNXR96779.
- H2O + 1,2-dioctadecanoyl-sn-glycerol 3-phosphate => 1,2-Diacyl-sn-glycerol (dioctadecanoyl, n-C18:0) + Phosphate in the periplasm. Phosphatidate phosphatase (periplasmic, n-C18:0), encoded by k141_259_89. MetaNetX MNXR102354.
- H2O + Phosphatidylglycerol (dioctadecanoyl, n-C18:0) => 2-Acyl-sn-glycero-3-phosphoglycerol (n-C18:0) + H+ + Octadecanoate (n-C18:0) in the periplasm. Phospholipase A1 (phosphatidylglycerol, n-C18:0) (periplasm), encoded by k141_393_45. MetaNetX MNXR102986.
- 2 Phosphatidylglycerol (dioctadec-11-enoyl, n-C18:1) <=> Cardiolipin (tetraoctadec-11-enoyl, n-C18:1) + Glycerol in the periplasm. Cardiolipin synthase (periplasmic, n-C18:1), encoded by k141_259_53 or k141_371_3. MetaNetX MNXR96788.
- Cardiolipin (tetraoctadec-11-enoyl, n-C18:1) + H2O => H+ + 1,2-dioctadec-11-enoyl-sn-glycerol 3-phosphate + Phosphatidylglycerol (dioctadec-11-enoyl, n-C18:1) in the periplasm. Cardiolipin hydrolase (periplasm, n-C18:1), no gene assigned. MetaNetX MNXR96780.
- H2O + 1,2-dioctadec-11-enoyl-sn-glycerol 3-phosphate => 1,2-Diacyl-sn-glycerol (dioctadec-11-enoyl, n-C18:1) + Phosphate in the periplasm. Phosphatidate phosphatase (periplasmic, n-C18:1), encoded by k141_259_89. MetaNetX MNXR102356.
- H2O + Phosphatidylglycerol (dioctadec-11-enoyl, n-C18:1) => 2-Acyl-sn-glycero-3-phosphoglycerol (n-C18:1) + H+ + Octadecenoate (n-C18:1) in the periplasm. Phospholipase A1 (phosphatidylglycerol, n-C18:1) (periplasm), encoded by k141_393_45. MetaNetX MNXR102987.
- H2O + Phosphatidylglycerophosphate (ditetradecanoyl, n-C14:0) => Phosphatidylglycerol (ditetradecanoyl, n-C14:0) + Phosphate in the periplasm. Phosphatidylglycerol phosphate phosphatase (periplasm, n-C14:0), encoded by k141_259_89. MetaNetX MNXR102561.
- H2O + Phosphatidylglycerophosphate (ditetradec-7-enoyl, n-C14:1) => Phosphatidylglycerol (ditetradec-7-enoyl, n-C14:1) + Phosphate in the periplasm. Phosphatidylglycerol phosphate phosphatase (periplasm, n-C14:1), encoded by k141_259_89. MetaNetX MNXR102562.
- H2O + Phosphatidylglycerophosphate (dihexadecanoyl, n-C16:0) => Phosphatidylglycerol (dihexadecanoyl, n-C16:0) + Phosphate in the periplasm. Phosphatidylglycerol phosphate phosphatase (periplasm, n-C16:0) (EC 3.1.3.27), encoded by k141_259_89. MetaNetX MNXR102563.
- H2O + Phosphatidylglycerophosphate (dihexadec-9-enoyl, n-C16:1) => Phosphatidylglycerol (dihexadec-9-enoyl, n-C16:1) + Phosphate in the periplasm. Phosphatidylglycerol phosphate phosphatase (periplasm, n-C16:1) (EC 3.1.3.27), encoded by k141_259_89. MetaNetX MNXR102565.
- H2O + Phosphatidylglycerophosphate (dioctadecanoyl, n-C18:0) => Phosphatidylglycerol (dioctadecanoyl, n-C18:0) + Phosphate in the periplasm. Phosphatidylglycerol phosphate phosphatase (periplasm, n-C18:0) (EC 3.1.3.27), encoded by k141_259_89. MetaNetX MNXR102566.
- H2O + Phosphatidylglycerophosphate (dioctadec-11-enoyl, n-C18:1) => Phosphatidylglycerol (dioctadec-11-enoyl, n-C18:1) + Phosphate in the periplasm. Phosphatidylglycerol phosphate phosphatase (periplasm, n-C18:1) (EC 3.1.3.27), encoded by k141_259_89. MetaNetX MNXR102567.
- H2O + Phosphatidylethanolamine (didodecanoyl, n-C12:0) => 2-Acyl-sn-glycero-3-phosphoethanolamine (n-C12:0) + Dodecanoate (n-C12:0) + H+ in the periplasm. Phospholipase A1 (phosphatidylethanolamine, n-C12:0) (periplasm), encoded by k141_393_45. MetaNetX MNXR102974.
- H2O + Phosphatidylethanolamine (ditetradecanoyl, n-C14:0) => 2-Acyl-sn-glycero-3-phosphoethanolamine (n-C14:0) + H+ + Tetradecanoate (n-C14:0) in the periplasm. Phospholipase A1 (phosphatidylethanolamine, n-C14:0) (periplasm), encoded by k141_393_45. MetaNetX MNXR102975.
- H2O + Phosphatidylethanolamine (ditetradec-7-enoyl, n-C14:1) => 2-Acyl-sn-glycero-3-phosphoethanolamine (n-C14:1) + H+ + Tetradecenoate (n-C14:1) in the periplasm. Phospholipase A1 (phosphatidylethanolamine, n-C14:1) (periplasm), encoded by k141_393_45. MetaNetX MNXR102976.
- H2O + Phosphatidylethanolamine (dihexadecanoyl, n-C16:0) => 2-Acyl-sn-glycero-3-phosphoethanolamine (n-C16:0) + H+ + Hexadecanoate (n-C16:0) in the periplasm. Phospholipase A1 (phosphatidylethanolamine, n-C16:0) (periplasm) (EC 3.1.1.32), encoded by k141_393_45. MetaNetX MNXR102977.
- H2O + Phosphatidylethanolamine (dihexadec-9enoyl, n-C16:1) => 2-Acyl-sn-glycero-3-phosphoethanolamine (n-C16:1) + H+ + Hexadecenoate (n-C16:1) in the periplasm. Phospholipase A1 (phosphatidylethanolamine, n-C16:1) (periplasm), encoded by k141_393_45. MetaNetX MNXR102978.
- H2O + Phosphatidylethanolamine (dioctadecanoyl, n-C18:0) => 2-Acyl-sn-glycero-3-phosphoethanolamine (n-C18:0) + H+ + Octadecanoate (n-C18:0) in the periplasm. Phospholipase A1 (phosphatidylethanolamine, n-C18:0) (periplasm) (EC 3.1.1.32), encoded by k141_393_45. MetaNetX MNXR102979.
- H2O + Phosphatidylethanolamine (dioctadec-11-enoyl, n-C18:1) => 2-Acyl-sn-glycero-3-phosphoethanolamine (n-C18:1) + H+ + Octadecenoate (n-C18:1) in the periplasm. Phospholipase A1 (phosphatidylethanolamine, n-C18:1) (periplasm), encoded by k141_393_45. MetaNetX MNXR102980.
- H2O + Phosphatidylethanolamine (didodecanoyl, n-C12:0) => 1-Acyl-sn-glycero-3-phosphoethanolamine (n-C12:0) + Dodecanoate (n-C12:0) + H+ in the periplasm. Phospholipase A2 (phosphatidylethanolamine, n-C12:0) (periplasm), encoded by k141_393_45. MetaNetX MNXR102996.
- 1-Acyl-sn-glycero-3-phosphoethanolamine (n-C12:0) + H2O => Dodecanoate (n-C12:0) + Sn-Glycero-3-phosphoethanolamine + H+ in the periplasm. Lysophospholipase L1 (2-acylglycerophosphoethanolamine, n-C12:0) (periplasm), encoded by k141_324_144. MetaNetX MNXR101148.
- Sn-Glycero-3-phosphoethanolamine + H2O => Ethanolamine + Glycerol 3-phosphate + H+ in the periplasm. Glycerophosphodiester phosphodiesterase (Glycerophosphoethanolamine) (EC 3.1.4.2, 3.1.4.46), encoded by k141_53_203. Rhea 29319, 29320; KEGG R01470; MetaNetX MNXR100411.
- H2O + Phosphatidylethanolamine (ditetradec-7-enoyl, n-C14:1) => 1-Acyl-sn-glycero-3-phosphoethanolamine (n-C14:1) + H+ + Tetradecenoate (n-C14:1) in the periplasm. Phospholipase A2 (phosphatidylethanolamine, n-C14:1) (periplasm), encoded by k141_393_45. MetaNetX MNXR102998.
- 1-Acyl-sn-glycero-3-phosphoethanolamine (n-C14:1) + H2O => Sn-Glycero-3-phosphoethanolamine + H+ + Tetradecenoate (n-C14:1) in the periplasm. Lysophospholipase L1 (2-acylglycerophosphoethanolamine, n-C14:1) (periplasm), encoded by k141_324_144. MetaNetX MNXR101150.
- H2O + Phosphatidylethanolamine (dihexadec-9enoyl, n-C16:1) => 1-Acyl-sn-glycero-3-phosphoethanolamine (n-C16:1) + H+ + Hexadecenoate (n-C16:1) in the periplasm. Phospholipase A2 (phosphatidylethanolamine, n-C16:1) (periplasm), encoded by k141_393_45. MetaNetX MNXR103000.
- 1-Acyl-sn-glycero-3-phosphoethanolamine (n-C16:1) + H2O => Sn-Glycero-3-phosphoethanolamine + H+ + Hexadecenoate (n-C16:1) in the periplasm. Lysophospholipase L1 (2-acylglycerophosphoethanolamine, n-C16:1) (periplasm), encoded by k141_324_144. MetaNetX MNXR101152.
- CDP-1,2-ditetradecanoylglycerol + H2O => CMP + 2 H+ + 1,2-ditetradecanoyl-sn-glycerol 3-phosphate in the cytosol. CDP-Diacylglycerol pyrophostatase (n-C14:0) (EC 3.6.1.26), encoded by k141_191_38. MetaNetX MNXR96501.
- CTP + H+ + 1,2-ditetradecanoyl-sn-glycerol 3-phosphate => CDP-1,2-ditetradecanoylglycerol + Diphosphate in the cytosol. CDP-diacylglycerol synthetase (n-C14:0) (EC 2.7.7.41), encoded by k141_63_26. MetaNetX MNXR97155.
- H2O + 1,2-ditetradecanoyl-sn-glycerol 3-phosphate => 1,2-Diacyl-sn-glycerol (ditetradecanoyl, n-C14:0) + Phosphate in the cytosol. Phosphatidate phosphatase (n-C14:0), encoded by k141_259_89. MetaNetX MNXR102348.
- 1,2-Diacyl-sn-glycerol (ditetradecanoyl, n-C14:0) + ATP => ADP + H+ + 1,2-ditetradecanoyl-sn-glycerol 3-phosphate in the cytosol. Diacylglycerol kinase (n-C14:0), encoded by k141_254_28. MetaNetX MNXR97092.
- CDP-1,2-dihexadecanoylglycerol + H2O => CMP + 2 H+ + 1,2-dihexadecanoyl-sn-glycerol 3-phosphate in the cytosol. CDP-Diacylglycerol pyrophostatase (n-C16:0) (EC 3.6.1.26), encoded by k141_191_38. MetaNetX MNXR96503.
- CTP + H+ + 1,2-dihexadecanoyl-sn-glycerol 3-phosphate => CDP-1,2-dihexadecanoylglycerol + Diphosphate in the cytosol. CDP-diacylglycerol synthetase (n-C16:0) (EC 2.7.7.41), encoded by k141_63_26. MetaNetX MNXR97157.
- H2O + 1,2-dihexadecanoyl-sn-glycerol 3-phosphate => 1,2-Diacyl-sn-glycerol (dihexadecanoyl, n-C16:0) + Phosphate in the cytosol. Phosphatidate phosphatase (n-C16:0) (EC 3.1.3.4), encoded by k141_259_89. MetaNetX MNXR102350.
- 1,2-Diacyl-sn-glycerol (dihexadecanoyl, n-C16:0) + ATP => ADP + H+ + 1,2-dihexadecanoyl-sn-glycerol 3-phosphate in the cytosol. Diacylglycerol kinase (n-C16:0) (EC 2.7.1.107), encoded by k141_254_28 or k141_53_359. MetaNetX MNXR97094.
- CDP-1,2-dioctadecanoylglycerol + H2O => CMP + 2 H+ + 1,2-dioctadecanoyl-sn-glycerol 3-phosphate in the cytosol. CDP-Diacylglycerol pyrophostatase (n-C18:0) (EC 3.6.1.26), encoded by k141_191_38. MetaNetX MNXR96506.
- CTP + H+ + 1,2-dioctadecanoyl-sn-glycerol 3-phosphate => CDP-1,2-dioctadecanoylglycerol + Diphosphate in the cytosol. CDP-diacylglycerol synthetase (n-C18:0) (EC 2.7.7.41), encoded by k141_63_26. MetaNetX MNXR97160.
- H2O + 1,2-dioctadecanoyl-sn-glycerol 3-phosphate => 1,2-Diacyl-sn-glycerol (dioctadecanoyl, n-C18:0) + Phosphate in the cytosol. Phosphatidate phosphatase (n-C18:0), encoded by k141_259_89. MetaNetX MNXR102354.
- 1,2-Diacyl-sn-glycerol (dioctadecanoyl, n-C18:0) + ATP => ADP + H+ + 1,2-dioctadecanoyl-sn-glycerol 3-phosphate in the cytosol. Diacylglycerol kinase (n-C18:0), encoded by k141_254_28. MetaNetX MNXR97098.
- CDP-1,2-dioctadec-11-enoylglycerol + H2O => CMP + 2 H+ + 1,2-dioctadec-11-enoyl-sn-glycerol 3-phosphate in the cytosol. CDP-Diacylglycerol pyrophostatase (n-C18:1) (EC 3.6.1.26), encoded by k141_191_38. MetaNetX MNXR96507.
- CTP + H+ + 1,2-dioctadec-11-enoyl-sn-glycerol 3-phosphate => CDP-1,2-dioctadec-11-enoylglycerol + Diphosphate in the cytosol. CDP-diacylglycerol synthetase (n-C18:1) (EC 2.7.7.41), encoded by k141_63_26. MetaNetX MNXR97161.
- H2O + 1,2-dioctadec-11-enoyl-sn-glycerol 3-phosphate => 1,2-Diacyl-sn-glycerol (dioctadec-11-enoyl, n-C18:1) + Phosphate in the cytosol. Phosphatidate phosphatase (n-C18:1), encoded by k141_259_89. MetaNetX MNXR102356.
- 1,2-Diacyl-sn-glycerol (dioctadec-11-enoyl, n-C18:1) + ATP => ADP + H+ + 1,2-dioctadec-11-enoyl-sn-glycerol 3-phosphate in the cytosol. Diacylglycerol kinase (n-C18:1), encoded by k141_254_28. MetaNetX MNXR97100.

Subsystem: Glycerophospholipid metabolism